Pathway: Carbon metabolism - Clostridium autoethanogenum
KEGG pathway cah01200
Organism: Clostridium autoethanogenum (Prokaryotes > Bacteria > Clostridia > Clostridium)
The steps and any description are KEGG's general ones. This genome's genes are matched to them by orthology.
Class: Pathway map

[Reductive acetyl-CoA pathway (Wood-Ljungdahl pathway) (module M00377, complete in this genome)]
(1) CO2 <=> CO. CO + H2O + 2 Oxidized ferredoxin <=> CO2 + 2 Reduced ferredoxin + 2 H+ (R07157, EC 1.2.7.4). Catalysed by anaerobic carbon-monoxide dehydrogenase iron sulfur subunit: CAETHG_0436, CAETHG_3004; anaerobic carbon-monoxide dehydrogenase catalytic subunit: cooS (CAETHG_3005), cooS (CAETHG_3899).
(2) From the substrate of step 1: CO2 => Formate. Formate + NADP+ <=> CO2 + NADPH + H+ (R00134, EC 1.17.1.10). Catalysed by formate dehydrogenase (NADP+) beta subunit: CAETHG_2963. Alternatively: CO2 + Hydrogen <=> Formate (R12754, EC 1.17.98.5). Catalysed by formate dehydrogenase (hydrogenase) / hydrogen-dependent carbon dioxide reductase: fdhF (CAETHG_2790), fdhF (CAETHG_2988); iron hydrogenase HydA2: CAETHG_2798, CAETHG_3841; FeS-containing electron transfer protein: CAETHG_0083, CAETHG_2797, CAETHG_2799, CAETHG_3840.
(3) Formate + Tetrahydrofolate => 10-Formyltetrahydrofolate. Tetrahydrofolate + Formate + ATP <=> ADP + Orthophosphate + 10-Formyltetrahydrofolate (R00943, EC 6.3.4.3). Catalysed by formate--tetrahydrofolate ligase: CAETHG_1618.
(4) 10-Formyltetrahydrofolate => 5,10-Methenyltetrahydrofolate. 5,10-Methenyltetrahydrofolate + H2O <=> 10-Formyltetrahydrofolate + H+ (R01655, EC 3.5.4.9). Catalysed by methylenetetrahydrofolate dehydrogenase (NADP+) / methenyltetrahydrofolate cyclohydrolase: CAETHG_1616; methenyltetrahydrofolate cyclohydrolase: CAETHG_0230, CAETHG_1617.
(5) 5,10-Methenyltetrahydrofolate => 5,10-Methylenetetrahydrofolate. 5,10-Methylenetetrahydrofolate + NADP+ <=> 5,10-Methenyltetrahydrofolate + NADPH (R01220, EC 1.5.1.5). Catalysed by methylenetetrahydrofolate dehydrogenase (NADP+) / methenyltetrahydrofolate cyclohydrolase: CAETHG_1616.
(6) 5,10-Methylenetetrahydrofolate => 5-Methyltetrahydrofolate. 5-Methyltetrahydrofolate + NAD+ <=> 5,10-Methylenetetrahydrofolate + NADH + H+ (R07168, EC 1.5.1.54). Catalysed by methylenetetrahydrofolate reductase (NADH): CAETHG_1614.
(7) CO + 5-Methyltetrahydrofolate => Tetrahydrofolate + Acetyl-CoA. 5-Methyltetrahydrofolate + Co(I) corrinoid protein + H+ <=> Methyl-Co(III) corrinoid protein + Tetrahydrofolate (R02289). No gene is listed for this reaction. Then: Acetyl-CoA + Co(I) corrinoid protein + H+ <=> CO + Methyl-Co(III) corrinoid protein + CoA (R08433, EC 2.3.1.169). Catalysed by acetyl-CoA synthase: acsB (CAETHG_1608). Alternatively: Tetrahydrofolate + Acetyl-CoA <=> 5-Methyltetrahydrofolate + CoA + CO (R10243, EC 2.3.1.169). Catalysed by acetyl-CoA decarbonylase/synthase, CODH/ACS complex subunit delta: acsD (CAETHG_1611); acetyl-CoA decarbonylase/synthase, CODH/ACS complex subunit gamma: acsC (CAETHG_1610); acetyl-CoA synthase: acsB.

[Pentose phosphate pathway, non-oxidative phase, fructose-6P => ribose-5P (module M00007, complete in this genome)]
(1) D-Fructose 6-phosphate + D-Glyceraldehyde 3-phosphate <=> D-Erythrose 4-phosphate + D-Xylulose 5-phosphate (R01067, EC 2.2.1.1). Catalysed by transketolase: CAETHG_0651, CAETHG_0652, CAETHG_2420, CAETHG_2421.
(2) D-Erythrose 4-phosphate + D-Fructose 6-phosphate <=> Sedoheptulose 7-phosphate + D-Glyceraldehyde 3-phosphate. Sedoheptulose 7-phosphate + D-Glyceraldehyde 3-phosphate <=> D-Erythrose 4-phosphate + D-Fructose 6-phosphate (R08575, EC 2.2.1.2). Catalysed by transaldolase: fsa (CAETHG_1810).
(3) Sedoheptulose 7-phosphate + D-Glyceraldehyde 3-phosphate <=> D-Ribose 5-phosphate + D-Xylulose 5-phosphate (R01641, EC 2.2.1.1). Catalysed by transketolase: CAETHG_0651, CAETHG_0652, CAETHG_2420, CAETHG_2421.
(4) D-Xylulose 5-phosphate <=> D-Ribulose 5-phosphate. D-Ribulose 5-phosphate <=> D-Xylulose 5-phosphate (R01529, EC 5.1.3.1). Catalysed by ribulose-phosphate 3-epimerase: rpe (CAETHG_3346).
(5) D-Ribulose 5-phosphate <=> D-Ribose 5-phosphate. D-Ribose 5-phosphate <=> D-Ribulose 5-phosphate (R01056, EC 5.3.1.6). Catalysed by ribose 5-phosphate isomerase B: rpiB (CAETHG_2336).

[Glycine cleavage system (module M00621, complete in this genome)]
(1) Glycine + Lipoylprotein <=> [Protein]-S8-aminomethyldihydrolipoyllysine + CO2 (R03425, EC 1.4.4.2). Catalysed by glycine cleavage system P protein (glycine dehydrogenase) subunit 1: gcvPA (CAETHG_0474); glycine cleavage system P protein (glycine dehydrogenase) subunit 2: gcvPB (CAETHG_0473).
(2) [Protein]-S8-aminomethyldihydrolipoyllysine + Tetrahydrofolate <=> Dihydrolipoylprotein + 5,10-Methylenetetrahydrofolate + Ammonia (R04125, EC 2.1.2.10). Catalysed by glycine cleavage system T protein (aminomethyltransferase): gcvT (CAETHG_0476).
(3) Dihydrolipoylprotein => Lipoylprotein. Dihydrolipoylprotein + NAD+ <=> Lipoylprotein + NADH + H+ (R03815, EC 1.8.1.4). Catalysed by dihydrolipoyl dehydrogenase: lpdA (CAETHG_1613).
(4) From the substrate of step 2: Glycine + Tetrahydrofolate => Ammonia + 5,10-Methylenetetrahydrofolate. Glycine + Tetrahydrofolate + NAD+ <=> 5,10-Methylenetetrahydrofolate + Ammonia + CO2 + NADH + H+ (R01221, EC 1.4.1.27). Catalysed by glycine cleavage system P protein (glycine dehydrogenase) subunit 1: gcvPA; glycine cleavage system P protein (glycine dehydrogenase) subunit 2: gcvPB; dihydrolipoyl dehydrogenase: lpdA; glycine cleavage system T protein (aminomethyltransferase): gcvT; glycine cleavage system H protein: gcvH (CAETHG_0475), gcvH (CAETHG_1607), CAETHG_3670.

[Citrate cycle, first carbon oxidation, oxaloacetate => 2-oxoglutarate (module M00010, complete in this genome)]
(1) Oxaloacetate + Acetyl-CoA <=> Citrate. Citrate + CoA <=> Acetyl-CoA + H2O + Oxaloacetate (R00351, EC 2.3.3.3). Catalysed by citrate (Re)-synthase: CAETHG_2751.
(2) Citrate => Isocitrate. Citrate <=> cis-Aconitate + H2O (R01325, EC 4.2.1.3). Catalysed by aconitate hydratase: CAETHG_0478, CAETHG_1051, CAETHG_2752. Then: Isocitrate <=> cis-Aconitate + H2O (R01900, EC 4.2.1.3). Catalysed by aconitate hydratase: CAETHG_0478, CAETHG_1051, CAETHG_2752. Alternatively: Citrate <=> Isocitrate (R01324, EC 4.2.1.3). Catalysed by aconitate hydratase: CAETHG_0478, CAETHG_1051, CAETHG_2752.
(3) Isocitrate <=> 2-Oxoglutarate. Isocitrate + NAD+ <=> 2-Oxoglutarate + CO2 + NADH + H+ (R00709, EC 1.1.1.41). Catalysed by isocitrate dehydrogenase (NAD+): CAETHG_2753.

[Pyruvate oxidation, pyruvate => acetyl-CoA (module M00307, complete in this genome)]
(1) Pyruvate + Thiamin diphosphate => 2-(alpha-Hydroxyethyl)thiamine diphosphate. Reaction R00014. No gene is listed for this step.
(2) 2-(alpha-Hydroxyethyl)thiamine diphosphate + Enzyme N6-(lipoyl)lysine => [Dihydrolipoyllysine-residue acetyltransferase] S-acetyldihydrolipoyllysine + Thiamin diphosphate. Reaction R03270. No gene is listed for this step.
(3) [Dihydrolipoyllysine-residue acetyltransferase] S-acetyldihydrolipoyllysine => Acetyl-CoA + Enzyme N6-(dihydrolipoyl)lysine. Reaction R02569. No gene is listed for this step.
- Alternative to steps 1-3: Pyruvate => Acetyl-CoA. Pyruvate + CoA + NAD+ <=> Acetyl-CoA + CO2 + NADH + H+ (R00209, EC 1.2.1.104). Catalysed by dihydrolipoyl dehydrogenase: lpdA. Alternatively: 2 Reduced ferredoxin + Acetyl-CoA + CO2 + 2 H+ <=> 2 Oxidized ferredoxin + Pyruvate + CoA (R01196, EC 1.2.7.1). Catalysed by pyruvate-ferredoxin/flavodoxin oxidoreductase: nifJ (CAETHG_0928), nifJ (CAETHG_3029). Alternatively: Pyruvate + CoA + Oxidized flavodoxin <=> Acetyl-CoA + CO2 + Reduced flavodoxin (R10866, EC 1.2.8.1). Catalysed by pyruvate-ferredoxin/flavodoxin oxidoreductase: nifJ.
(4) Enzyme N6-(dihydrolipoyl)lysine => Enzyme N6-(lipoyl)lysine. Enzyme N6-(dihydrolipoyl)lysine + NAD+ <=> Enzyme N6-(lipoyl)lysine + NADH + H+ (R07618, EC 1.8.1.4). Catalysed by dihydrolipoyl dehydrogenase: lpdA.

[Cysteine biosynthesis, serine => cysteine (module M00021, complete in this genome)]
(1) L-Serine => O-Acetyl-L-serine. L-Serine + Acetyl-CoA <=> O-Acetyl-L-serine + CoA (R00586, EC 2.3.1.30). Catalysed by serine O-acetyltransferase: cysE (CAETHG_1775).
(2) O-Acetyl-L-serine + Hydrogen sulfide => L-Cysteine. O-Acetyl-L-serine + Hydrogen sulfide <=> L-Cysteine + Acetate (R00897, EC 2.5.1.47). Catalysed by cysteine synthase: cysK (CAETHG_0497), cysK (CAETHG_1776), CAETHG_2922.

[Phosphate acetyltransferase-acetate kinase pathway, acetyl-CoA => acetate (module M00579, complete in this genome)]
(1) Acetyl-CoA <=> Acetyl phosphate. Acetyl-CoA + Orthophosphate <=> CoA + Acetyl phosphate (R00230, EC 2.3.1.8). Catalysed by phosphate acetyltransferase: pta (CAETHG_3358); putative phosphotransacetylase: CAETHG_1818, CAETHG_3288.
(2) Acetyl phosphate <=> Acetate. ATP + Acetate <=> ADP + Acetyl phosphate (R00315, EC 2.7.2.1). Catalysed by acetate kinase: CAETHG_3359.

[Reductive pentose phosphate cycle (Calvin cycle) (module M00165, partly present)]
(1) CO2 + D-Ribulose 1,5-bisphosphate => 3-Phospho-D-glycerate. Reaction R00024. No gene is listed for this step.
(2) 3-Phospho-D-glycerate <=> 3-Phospho-D-glyceroyl phosphate. ATP + 3-Phospho-D-glycerate <=> ADP + 3-Phospho-D-glyceroyl phosphate (R01512, EC 2.7.2.3). Catalysed by phosphoglycerate kinase: CAETHG_1759.
(3) 3-Phospho-D-glyceroyl phosphate <=> D-Glyceraldehyde 3-phosphate. D-Glyceraldehyde 3-phosphate + Orthophosphate + NAD+ <=> 3-Phospho-D-glyceroyl phosphate + NADH + H+ (R01061, EC 1.2.1.12, 1.2.1.59). Catalysed by glyceraldehyde 3-phosphate dehydrogenase (phosphorylating): gap (CAETHG_1760); glyceraldehyde-3-phosphate dehydrogenase (NAD(P)+) (phosphorylating): gap (CAETHG_3424). Alternatively: D-Glyceraldehyde 3-phosphate + Orthophosphate + NADP+ <=> 3-Phospho-D-glyceroyl phosphate + NADPH + H+ (R01063, EC 1.2.1.59). Catalysed by glyceraldehyde-3-phosphate dehydrogenase (NAD(P)+) (phosphorylating): gap.
(4) D-Glyceraldehyde 3-phosphate <=> Glycerone phosphate (R01015, EC 5.3.1.1). Catalysed by triosephosphate isomerase (TIM): tpiA (CAETHG_1758).
(5) D-Glyceraldehyde 3-phosphate + Glycerone phosphate <=> D-Fructose 1,6-bisphosphate. D-Fructose 1,6-bisphosphate <=> Glycerone phosphate + D-Glyceraldehyde 3-phosphate (R01068, EC 4.1.2.13). Catalysed by fructose-bisphosphate aldolase, class II: CAETHG_2184, fba (CAETHG_2382).
(6) D-Fructose 1,6-bisphosphate => D-Fructose 6-phosphate. Reaction R00762. No gene is listed for this step.
(7) D-Fructose 6-phosphate + D-Glyceraldehyde 3-phosphate <=> D-Erythrose 4-phosphate + D-Xylulose 5-phosphate. Reaction R01067 (CAETHG_0651, CAETHG_0652, CAETHG_2420, CAETHG_2421), as in step 1 of module M00007.
(8) D-Erythrose 4-phosphate + Glycerone phosphate => Sedoheptulose 1,7-bisphosphate. Sedoheptulose 1,7-bisphosphate <=> Glycerone phosphate + D-Erythrose 4-phosphate (R01829, EC 4.1.2.13). Catalysed by fructose-bisphosphate aldolase, class II: CAETHG_2184, fba.
(9) From the product of step 7: D-Erythrose 4-phosphate + D-Fructose 6-phosphate <=> Sedoheptulose 7-phosphate + D-Glyceraldehyde 3-phosphate. Reaction R08575 (fsa), as in step 2 of module M00007.
(10) From the product of step 8: Sedoheptulose 1,7-bisphosphate => Sedoheptulose 7-phosphate. Reaction R01845. No gene is listed for this step.
(11) Sedoheptulose 7-phosphate + D-Glyceraldehyde 3-phosphate <=> D-Ribose 5-phosphate + D-Xylulose 5-phosphate. Reaction R01641 (CAETHG_0651, CAETHG_0652, CAETHG_2420, CAETHG_2421), as in step 3 of module M00007.
(12) D-Ribose 5-phosphate <=> D-Ribulose 5-phosphate. Reaction R01056 (rpiB), as in step 5 of module M00007.
(13) From the product of step 11: D-Xylulose 5-phosphate <=> D-Ribulose 5-phosphate. Reaction R01529 (rpe), as in step 4 of module M00007.
(14) D-Ribulose 5-phosphate => D-Ribulose 1,5-bisphosphate. Reaction R01523. No gene is listed for this step.

[Glycolysis (Embden-Meyerhof pathway), glucose => pyruvate (module M00001, partly present)]
(1) alpha-D-Glucose => alpha-D-Glucose 6-phosphate. ATP + alpha-D-Glucose <=> ADP + alpha-D-Glucose 6-phosphate (R01786, EC 2.7.1.2). Catalysed by glucokinase: CAETHG_0166.
(2) alpha-D-Glucose 6-phosphate <=> D-Fructose 6-phosphate (R13199, EC 5.3.1.9). Catalysed by glucose-6-phosphate isomerase: CAETHG_1568.
(3) D-Fructose 6-phosphate => D-Fructose 1,6-bisphosphate. ATP + D-Fructose 6-phosphate <=> ADP + D-Fructose 1,6-bisphosphate (R00756, EC 2.7.1.11). Catalysed by 6-phosphofructokinase 1: pfkA (CAETHG_0648), pfkA (CAETHG_2439).
(4) D-Fructose 1,6-bisphosphate <=> Glycerone phosphate + D-Glyceraldehyde 3-phosphate. Reaction R01068 (CAETHG_2184, fba), as in step 5 of module M00165.
(5) Glycerone phosphate <=> D-Glyceraldehyde 3-phosphate. Reaction R01015 (tpiA), as in step 4 of module M00165.
(6) D-Glyceraldehyde 3-phosphate <=> 3-Phospho-D-glyceroyl phosphate. Reaction R01061 (gap), as in step 3 of module M00165. Alternatively: Reaction R01063 (gap), as in step 3 of module M00165.
(7) 3-Phospho-D-glyceroyl phosphate <=> 3-Phospho-D-glycerate. Reaction R01512 (CAETHG_1759), as in step 2 of module M00165.
(8) 3-Phospho-D-glycerate <=> 2-Phospho-D-glycerate. 2-Phospho-D-glycerate <=> 3-Phospho-D-glycerate (R01518, EC 5.4.2.12). Catalysed by 2,3-bisphosphoglycerate-independent phosphoglycerate mutase: gpmI (CAETHG_1757).
(9) 2-Phospho-D-glycerate <=> Phosphoenolpyruvate. 2-Phospho-D-glycerate <=> Phosphoenolpyruvate + H2O (R00658, EC 4.2.1.11). Catalysed by enolase 1/2/3: eno (CAETHG_1756).
(10) Phosphoenolpyruvate => Pyruvate. Reaction R00200. No gene is listed for this step.

[Pentose phosphate pathway (Pentose phosphate cycle) (module M00004, partly present)]
(1) beta-D-Glucose 6-phosphate => D-Glucono-1,5-lactone 6-phosphate. Reaction R02736 or R10907. No gene is listed for this step.
(2) D-Glucono-1,5-lactone 6-phosphate => 6-Phospho-D-gluconate. Reaction R02035. No gene is listed for this step.
(3) 6-Phospho-D-gluconate => D-Ribulose 5-phosphate. 6-Phospho-D-gluconate + NADP+ <=> D-Ribulose 5-phosphate + CO2 + NADPH + H+ (R01528, EC 1.1.1.44). Catalysed by 6-phosphogluconate dehydrogenase: gnd (CAETHG_3250). Alternatively: 6-Phospho-D-gluconate + NAD+ <=> D-Ribulose 5-phosphate + CO2 + NADH + H+ (R10221, EC 1.1.1.343). Catalysed by 6-phosphogluconate dehydrogenase: gnd.
(4) D-Ribulose 5-phosphate <=> D-Xylulose 5-phosphate. Reaction R01529 (rpe), as in step 4 of module M00007.
(5) From the product of step 3: D-Ribulose 5-phosphate <=> D-Ribose 5-phosphate. Reaction R01056 (rpiB), as in step 5 of module M00007.
(6) D-Ribose 5-phosphate + D-Xylulose 5-phosphate <=> Sedoheptulose 7-phosphate + D-Glyceraldehyde 3-phosphate. Reaction R01641 (CAETHG_0651, CAETHG_0652, CAETHG_2420, CAETHG_2421), as in step 3 of module M00007.
(7) Sedoheptulose 7-phosphate + D-Glyceraldehyde 3-phosphate <=> D-Erythrose 4-phosphate + D-Fructose 6-phosphate. Reaction R08575 (fsa), as in step 2 of module M00007.
(8) D-Erythrose 4-phosphate + D-Xylulose 5-phosphate <=> D-Fructose 6-phosphate + D-Glyceraldehyde 3-phosphate. Reaction R01067 (CAETHG_0651, CAETHG_0652, CAETHG_2420, CAETHG_2421), as in step 1 of module M00007.
(9) D-Fructose 6-phosphate <=> alpha-D-Glucose 6-phosphate. Reaction R13199 (CAETHG_1568), as in step 2 of module M00001.
(10) alpha-D-Glucose 6-phosphate <=> beta-D-Glucose 6-phosphate (R02739, EC 5.3.1.9). Catalysed by glucose-6-phosphate isomerase: CAETHG_1568.

[Further reactions]
- Acetyl-CoA => Malonyl-CoA. ATP + Acetyl-CoA + HCO3- <=> ADP + Orthophosphate + Malonyl-CoA (R00742, EC 6.4.1.2). Catalysed by acetyl-CoA carboxylase, biotin carboxylase subunit: CAETHG_2042; acetyl-CoA carboxylase carboxyl transferase subunit alpha: CAETHG_2040; acetyl-CoA carboxylase carboxyl transferase subunit beta: accD (CAETHG_2041); acetyl-CoA carboxylase biotin carboxyl carrier protein: accB (CAETHG_2044).
- Succinate <=> Fumarate. Quinone + Succinate <=> Hydroquinone + Fumarate (R02164, EC 1.3.5.1). Catalysed by succinate dehydrogenase flavoprotein subunit: CAETHG_0342.
- Fumarate <=> (S)-Malate. (S)-Malate <=> Fumarate + H2O (R01082, EC 4.2.1.2). Catalysed by fumarate hydratase subunit alpha: CAETHG_1903; fumarate hydratase subunit beta: CAETHG_1902.
- Acetoacetyl-CoA <=> Acetyl-CoA. 2 Acetyl-CoA <=> CoA + Acetoacetyl-CoA (R00238, EC 2.3.1.9). Catalysed by acetyl-CoA C-acetyltransferase: CAETHG_0427.
- Pyruvate => Phosphoenolpyruvate. ATP + Pyruvate + Orthophosphate <=> AMP + Phosphoenolpyruvate + Diphosphate (R00206, EC 2.7.9.1). Catalysed by pyruvate, orthophosphate dikinase: ppdK (CAETHG_2909).
- Pyruvate => Oxaloacetate. ATP + Pyruvate + HCO3- <=> ADP + Orthophosphate + Oxaloacetate (R00344, EC 6.4.1.1). Catalysed by pyruvate carboxylase: CAETHG_1594.
- Glycine => L-Serine. 5,10-Methylenetetrahydrofolate + Glycine + H2O <=> Tetrahydrofolate + L-Serine (R00945, EC 2.1.2.1). Catalysed by glycine hydroxymethyltransferase: CAETHG_3241.
- Hydroxypyruvate => D-Glycerate. D-Glycerate + NAD+ <=> Hydroxypyruvate + NADH + H+ (R01388, EC 1.1.1.29). Catalysed by glycerate dehydrogenase: CAETHG_0004, CAETHG_1243.
- (S)-Malate <=> Pyruvate. (S)-Malate + NAD+ <=> Pyruvate + CO2 + NADH + H+ (R00214, EC 1.1.1.38). Catalysed by malate dehydrogenase (oxaloacetate-decarboxylating): CAETHG_0605, CAETHG_1055, CAETHG_1702, CAETHG_2478.
- CO2 <=> Formylmethanofuran. Formylmethanofuran + 2 Oxidized ferredoxin + H2O <=> Methanofuran + 2 Reduced ferredoxin + CO2 + 2 H+ (R03015, EC 1.2.7.12). Catalysed by formylmethanofuran dehydrogenase subunit E: CAETHG_2994.
- Acetyl-CoA => 5-Methyl-5,6,7,8-tetrahydromethanopterin. Acetyl-CoA + 5,6,7,8-Tetrahydromethanopterin <=> CoA + 5-Methyl-5,6,7,8-tetrahydromethanopterin + CO (R09096). Catalysed by acetyl-CoA decarbonylase/synthase, CODH/ACS complex subunit delta: acsD; acetyl-CoA decarbonylase/synthase, CODH/ACS complex subunit gamma: acsC.
- Dimethylamine => 2-(Methylthio)ethanesulfonate. Dimethylamine + Coenzyme M <=> 2-(Methylthio)ethanesulfonate + Methylamine (R09999, EC 2.1.1.247, 2.1.1.249). Catalysed by dimethylamine corrinoid protein: CAETHG_0139, CAETHG_0193, CAETHG_4045.
- 2-Dehydro-3-deoxy-6-phospho-D-gluconate <=> D-Glyceraldehyde 3-phosphate + Pyruvate (R05605, EC 4.1.2.14). Catalysed by 2-dehydro-3-deoxyphosphogluconate aldolase / (4S)-4-hydroxy-2-oxoglutarate aldolase: CAETHG_3254, CAETHG_3443.
- Oxaloacetate => Phosphoenolpyruvate. ATP + Oxaloacetate <=> ADP + Phosphoenolpyruvate + CO2 (R00341, EC 4.1.1.49). Catalysed by phosphoenolpyruvate carboxykinase (ATP): pckA (CAETHG_2721).
- 3-Phospho-D-glycerate => 3-Phosphonooxypyruvate. 3-Phospho-D-glycerate + NAD+ <=> 3-Phosphonooxypyruvate + NADH + H+ (R01513, EC 1.1.1.95). Catalysed by D-3-phosphoglycerate dehydrogenase / 2-oxoglutarate reductase: CAETHG_1065, CAETHG_1176, CAETHG_1373, CAETHG_2211, CAETHG_3249.
- CO => Acetyl-CoA. Acetyl-CoA + Tetrahydrosarcinapterin <=> CoA + 5-Methyl-H4SPT + CO (R10219). Catalysed by acetyl-CoA decarbonylase/synthase, CODH/ACS complex subunit delta: acsD; acetyl-CoA decarbonylase/synthase, CODH/ACS complex subunit gamma: acsC.
- D-Ribose 5-phosphate <=> 5-Phospho-alpha-D-ribose 1-diphosphate. ATP + D-Ribose 5-phosphate <=> AMP + 5-Phospho-alpha-D-ribose 1-diphosphate (R01049, EC 2.7.6.1). Catalysed by ribose-phosphate pyrophosphokinase: CAETHG_2006.
- L-Glutamate => L-threo-3-Methylaspartate. L-threo-3-Methylaspartate <=> L-Glutamate (R00262, EC 5.4.99.1). Catalysed by methylaspartate mutase sigma subunit: glmS (CAETHG_1907); methylaspartate mutase epsilon subunit: CAETHG_1905.
- L-threo-3-Methylaspartate => Mesaconate. L-threo-3-Methylaspartate <=> Mesaconate + Ammonia (R03696, EC 4.3.1.2). Catalysed by methylaspartate ammonia-lyase: CAETHG_1904.
- D-Glyceraldehyde => D-Glycerate. D-Glyceraldehyde + H2O + Oxidized ferredoxin <=> D-Glycerate + H+ + Reduced ferredoxin (R08571, EC 1.2.7.5). Catalysed by aldehyde:ferredoxin oxidoreductase: CAETHG_0092, CAETHG_0102.
- Succinate semialdehyde <=> 4-Hydroxybutanoic acid. 4-Hydroxybutanoic acid + NAD+ <=> Succinate semialdehyde + NADH + H+ (R01644, EC 1.1.1.61). Catalysed by 4-hydroxybutyrate dehydrogenase: CAETHG_1741.
- 2-Oxoglutarate => Succinyl-CoA. 2-Oxoglutarate + CoA + NAD+ <=> Succinyl-CoA + CO2 + NADH + H+ (R08549, EC 1.2.1.105). Catalysed by dihydrolipoyl dehydrogenase: lpdA.
- alpha-D-Glucose 6-phosphate <=> beta-D-Fructose 6-phosphate (R02740, EC 5.3.1.9). Catalysed by glucose-6-phosphate isomerase: CAETHG_1568.
- L-Serine => Ammonia + Pyruvate. L-Serine <=> Pyruvate + Ammonia (R00220, EC 4.3.1.17, 4.3.1.19). Catalysed by L-serine dehydratase: sdaAA (CAETHG_1224), sdaAB (CAETHG_1225); threonine dehydratase: ilvA (CAETHG_3611).
- Ammonia => Carbamoyl phosphate. ATP + Ammonia + HCO3- <=> ADP + Carbamoyl phosphate + H2O (R00150, EC 2.7.2.2). Catalysed by carbamate kinase: arcC (CAETHG_0421), arcC (CAETHG_0445), CAETHG_2081, arcC (CAETHG_3025), arcC (CAETHG_3632).
- Formylmethanofuran => Formate. Formylmethanofuran + H2O <=> Formate + Methanofuran (R08060, EC 1.2.7.12). Catalysed by formylmethanofuran dehydrogenase subunit E: CAETHG_2994.
- D-Gluconic acid => 6-Phospho-D-gluconate. ATP + D-Gluconic acid <=> ADP + 6-Phospho-D-gluconate (R01737, EC 2.7.1.12). Catalysed by gluconokinase: CAETHG_3252.
- Formaldehyde => Formate. S-(Hydroxymethyl)glutathione + NAD+ <=> S-Formylglutathione + NADH + H+ (R06983, EC 1.1.1.284). Catalysed by S-(hydroxymethyl)glutathione dehydrogenase / alcohol dehydrogenase: CAETHG_0031.

[Modules complete in this genome]
- Cysteine biosynthesis, serine => cysteine (M00021)
- Citrate cycle, first carbon oxidation, oxaloacetate => 2-oxoglutarate (M00010)
- PRPP biosynthesis, ribose-5P => PRPP (M00005)
- Reductive acetyl-CoA pathway (Wood-Ljungdahl pathway) (M00377)
- Pentose phosphate pathway, non-oxidative phase, fructose-6P => ribose-5P (M00007)
- Glycine cleavage system (M00621)
- Phosphate acetyltransferase-acetate kinase pathway, acetyl-CoA => acetate (M00579)
- Pyruvate oxidation, pyruvate => acetyl-CoA (M00307)
